# De Novo Triacylglycerol Biosynthesis TG(20:0/12:0/i-22:0) (SMP0105394, PW106435)

Organism: Rattus norvegicus
Category: Metabolic

## Summary
A triglyceride (TG, triacylglycerol, TAG, or triacylglyceride) is an ester derived from glycerol and three fatty acids. Triglycerides are the main constituents of body fat in humans and other animals, as well as vegetable fat. They are also present in the blood to enable the bidirectional transference of adipose fat and blood glucose from the liver, and are a major component of human skin oils (Wikipedia). De novo biosynthesis of triglycerides is also known as the phosphatidic acid pathway, and it is mainly associated with the liver and adipose tissue. All membrane-localized enzymes are coloured dark green in the image. First, dihydroxyacetone phosphate (or glycerone phosphate) from glycolysis is used by the cytosolic enzyme glycerol-3-phosphate dehydrogenase [NAD(+)] to synthesize sn-glycerol 3-phosphate. Second, the mitochondrial outer membrane enzyme glycerol-3-phosphate acyltransferase esterifies an acyl-group to the sn-1 position of sn-glycerol 3-phosphate to form 1-acyl-sn-glycerol 3-phosphate (lysophosphatidic acid or LPA). The next three steps are localized to the endoplasmic reticulum membrane. The enzyme 1-acyl-sn-glycerol-3-phosphate acyltransferase converts LPA into phosphatidic acid (1,2-diacyl-sn-glycerol 3-phosphate) by esterifying an acyl-group to the sn-2 position of the glycerol backbone. Next, magnesium-dependent phosphatidate phosphatase catalyzes the conversion of phosphatidic acid into diacylglycerol. Last, the enzyme diacylglycerol O-acyltransferase synthesizes triacylglycerol from diacylglycerol and a fatty acyl-CoA.

## Steps
1. NADH + Dihydroxyacetone phosphate + Hydrogen Ion => NAD + Glycerol 3-phosphate; enzyme: Glycerol-3-phosphate dehydrogenase [NAD(+)], cytoplasmic (Gpd1l)
2. Eicosanoyl-CoA + Glycerol 3-phosphate => Coenzyme A + LPA(20:0/0:0); enzyme: Glycerol-3-phosphate acyltransferase 2, mitochondrial (Gpat2)
3. Transport: LPA(20:0/0:0) [Mitochondrial Outer Membrane] => LPA(20:0/0:0) [Endoplasmic Reticulum Membrane]
4. LPA(20:0/0:0) + Lauroyl-CoA => Coenzyme A + PA(20:0/12:0); enzyme: 1-acylglycerol-3-phosphate O-acyltransferase 1
5. Water + PA(20:0/12:0) => DG(20:0/12:0/0:0) + Phosphate; enzyme: Lipin 2
6. DG(20:0/12:0/0:0) + Isodocosanoyl-CoA => Coenzyme A + TG(20:0/12:0/i-22:0); enzyme: Diacylglycerol O-acyltransferase (Dgat1)

## Linked pathways
Glycolysis via Dihydroxyacetone phosphate

## Proteins
Glycerol-3-phosphate dehydrogenase [NAD(+)] (Gpd1l, D3ZAP9); Glycerol-3-phosphate acyltransferase 2, mitochondrial (Gpat2, D3ZI76); 1-acylglycerol-3-phosphate O-acyltransferase 1; Lipin 2; Diacylglycerol O-acyltransferase 1 (Dgat1, Q9ERM3)

## Metabolites
Coenzyme A; DG(20:0/12:0/0:0); Dihydroxyacetone phosphate; Eicosanoyl-CoA; Glycerol 3-phosphate; Hydrogen Ion; Isodocosanoyl-CoA; LPA(20:0/0:0); Lauroyl-CoA; NAD; NADH; PA(20:0/12:0); Phosphate; TG(20:0/12:0/i-22:0); Water